AGORA2 Escherichia coli ARS4 2123: Pyrimidine synthesis
Organism: Escherichia coli ARS4 2123
23 reactions and 20 genes.

- 2 ATP + L-glutamine + H2O + Bicarbonate → 2 ADP + Carbamoyl phosphate + L-glutamate + 2 H+ + phosphate in the cytosol. Carbamoyl-Phosphate Synthase (Glutamine-Hydrolysing) (EC 6.3.5.5), encoded by 1005563.3.67_4.peg or 1005563.3.68_1.peg.
- L-aspartate + Carbamoyl phosphate → N-Carbamoyl-L-aspartate + H+ + phosphate in the cytosol. aspartate carbamoyltransferase (EC 2.1.3.2), encoded by 1005563.3.4649_5.peg.
- (S)-dihydroorotate + H2O ⇌ N-Carbamoyl-L-aspartate + H+ in the cytosol. Dihydroorotase (EC 3.5.2.3), encoded by 1005563.3.1281_6.peg.
- ATP + L-glutamine + H2O + UTP → ADP + CTP + L-glutamate + 2 H+ + phosphate in the cytosol. CTP Synthase (Glutamine) (EC 6.3.4.2), encoded by 1005563.3.3121_19.peg.
- (S)-dihydroorotate + Ubiquinone-8 → Orotate + Ubiquinol-8 in the cytosol. dihydoorotic acid dehydrogenase (quinone8) (EC 1.3.5.2), encoded by 1005563.3.1009_7.peg.
- Orotate + 5-Phospho-alpha-D-ribose 1-diphosphate → Orotidine 5-phosphate + Diphosphate in the cytosol. Orotidine-5-phosphate pyrophosphate phosphoribosyltransferase (EC 2.4.2.10), encoded by 1005563.3.3990_13.peg.
- H+ + Orotidine 5-phosphate → CO2 + UMP in the cytosol. Orotidine-5-Phosphate Decarboxylase (EC 4.1.1.23), encoded by 1005563.3.1493_14.peg.
- (S)-dihydroorotate + Menaquinone 8 → Menaquinol 8 + Orotate in the cytosol. dihydroorotic acid (menaquinone-8) (EC 1.3.5.2), encoded by 1005563.3.1009_7.peg.
- ATP + Uridine → ADP + H+ + UMP in the cytosol. Uridine Kinase (ATP:Uridine) (EC 2.7.1.213, 2.7.1.48), encoded by ECARS42123_RS12100 or WP_001295424.1 or (ECARS42123_RS08360 or WP_000808354.1).
- Cytidine + dCTP → CMP + dCDP + H+ in the cytosol. cytidine kinase (dCTP:Cytidine) (EC 2.7.1.48), encoded by ECARS42123_RS12100 or (ECARS42123_RS08360 or WP_000808354.1).
- Cytidine + dUTP → CMP + dUDP + H+ in the cytosol. cytidine kinase (dUTP:Cytidine) (EC 2.7.1.48), encoded by ECARS42123_RS12100 or (ECARS42123_RS08360 or WP_000808354.1).
- Cytidine + dATP → CMP + dADP + H+ in the cytosol. cytidine kinase (dATP:Cytidine) (EC 2.7.1.48), encoded by ECARS42123_RS12100 or (ECARS42123_RS08360 or WP_000808354.1).
- Cytidine + dGTP → CMP + dGDP + H+ in the cytosol. cytidine kinase (dGTP:Cytidine) (EC 2.7.1.48), encoded by ECARS42123_RS12100 or (WP_000808354.1 or ECARS42123_RS08360).
- Cytidine + dTTP → CMP + dTDP + H+ in the cytosol. cytidine kinase (dTTP:Cytidine) (EC 2.7.1.48), encoded by ECARS42123_RS12100 or (ECARS42123_RS08360 or WP_000808354.1).
- GTP + Uridine → GDP + H+ + UMP in the cytosol. uridine kinase (GTP:Uridine) (EC 2.7.1.48), encoded by ECARS42123_RS12100 or WP_001295424.1 or (ECARS42123_RS08360 or WP_000808354.1).
- ITP(3-) + Uridine → H+ + IDP(3-) + UMP in the cytosol. uridine kinase (ITP:Uridine) (EC 2.7.1.48), encoded by ECARS42123_RS12100 or WP_001295424.1 or (ECARS42123_RS08360 or WP_000808354.1).
- Uridine + UTP → H+ + UDP + UMP in the cytosol. uridine kinase (UTP:Uridine) (EC 2.7.1.48), encoded by ECARS42123_RS12100 or (WP_000808354.1 or ECARS42123_RS08360).
- dCTP + Uridine → dCDP + H+ + UMP in the cytosol. uridine kinase (dCTP:Uridine) (EC 2.7.1.48), encoded by ECARS42123_RS12100 or (ECARS42123_RS08360 or WP_000808354.1).
- dUTP + Uridine → dUDP + H+ + UMP in the cytosol. uridine kinase (dUTP:Uridine) (EC 2.7.1.48), encoded by ECARS42123_RS12100 or (ECARS42123_RS08360 or WP_000808354.1).
- dATP + Uridine → dADP + H+ + UMP in the cytosol. uridine kinase (dATP:Uridine) (EC 2.7.1.48), encoded by ECARS42123_RS12100 or (ECARS42123_RS08360 or WP_000808354.1).
- dGTP + Uridine → dGDP + H+ + UMP in the cytosol. uridine kinase (dGTP:Uridine) (EC 2.7.1.48), encoded by ECARS42123_RS12100 or (ECARS42123_RS08360 or WP_000808354.1).
- dTTP + Uridine → dTDP + H+ + UMP in the cytosol. uridine kinase (dTTP:Uridine) (EC 2.7.1.48), encoded by ECARS42123_RS12100 or (ECARS42123_RS08360 or WP_000808354.1).
- alpha-D-Ribose 5-phosphate + uracil ⇌ H2O + Pseudouridine 5-phosphate in the cytosol. yUMP synthetase (EC 4.2.1.70), encoded by (ECARS42123_RS10910 and ECARS42123_RS06530) or (ECARS42123_RS09220 and ECARS42123_RS16855 and ECARS42123_RS22455 and ECARS42123_RS11550 and ECARS42123_RS16075 and ECARS42123_RS16615).

Genes: 1005563.3.4649_5.peg, 1005563.3.67_4.peg, 1005563.3.68_1.peg, 1005563.3.3121_19.peg, 1005563.3.1009_7.peg, 1005563.3.1281_6.peg, 1005563.3.1493_14.peg, 1005563.3.3990_13.peg, ECARS42123_RS12100, WP_001295424.1, ECARS42123_RS08360, WP_000808354.1, ECARS42123_RS10910, ECARS42123_RS06530, ECARS42123_RS09220, ECARS42123_RS16855, ECARS42123_RS22455, ECARS42123_RS11550, ECARS42123_RS16075, ECARS42123_RS16615